Cardiolipin Biosynthesis CL(11:0/i-17:0/23:0/25:0) (SMP0188475)

Organism: Homo sapiens
Category: Metabolite Pathway / Metabolic

Description
Cardiolipin (CL) is an important component of the inner mitochondrial membrane where it constitutes about 20% of the total lipid composition. It is essential for the optimal function of numerous enzymes that are involved in mitochondrial energy metabolism (Wikipedia). Cardiolipin biosynthesis occurs mainly in the mitochondria, but there also exists an alternative synthesis route for CDP-diacylglycerol that takes place in the endoplasmic reticulum. This second route may supplement this pathway. All membrane-localized enzymes are coloured dark green in the image. First, dihydroxyacetone phosphate (or glycerone phosphate) from glycolysis is used by the cytosolic enzyme glycerol-3-phosphate dehydrogenase [NAD(+)] to synthesize sn-glycerol 3-phosphate. Second, the mitochondrial outer membrane enzyme glycerol-3-phosphate acyltransferase esterifies an acyl-group to the sn-1 position of sn-glycerol 3-phosphate to form 1-acyl-sn-glycerol 3-phosphate (lysophosphatidic acid or LPA). Third, the enzyme 1-acyl-sn-glycerol-3-phosphate acyltransferase converts LPA into phosphatidic acid (PA or 1,2-diacyl-sn-glycerol 3-phosphate) by esterifying an acyl-group to the sn-2 position of the glycerol backbone. PA is then transferred to the inner mitochondrial membrane to continue cardiolipin synthesis. Fourth, magnesium-dependent phosphatidate cytidylyltransferase catalyzes the conversion of PA into CDP-diacylglycerol. Fifth, CDP-diacylglycerol--glycerol-3-phosphate 3-phosphatidyltransferase synthesizes phosphatidylglycerophosphate (PGP). Sixth, phosphatidylglycerophosphatase and protein-tyrosine phosphatase dephosphorylates PGP to form phosphatidylglycerol (PG). Last, cardiolipin synthase catalyzes the synthesis of cardiolipin by transferring a phosphatidyl group from a second CDP-diacylglycerol to PG. It requires a divalent metal cation cofactor.

References
PMID 16678169, PMID 21173190, PMID 22409430, PMID 16460752, PMID 24549054, PMID 7772607, PMID 14702039, PMID 17974005